A KEGG organism pathway
Organism: Haemophilus influenzae Hi375 (Prokaryotes > Bacteria > other Gammaproteobacteria > Haemophilus)
Projected from a reference pathway through KEGG orthologs, so not all of it need apply to this organism.

[Reaction sequence 1 (genes listed for only part of it)]
1. Tetrahydrofolate <=> 5,10-Methylenetetrahydrofolate. 5,10-Methylenetetrahydrofolate + Glycine + H2O <=> Tetrahydrofolate + L-Serine (R00945, EC 2.1.2.1). Catalysed by glycine hydroxymethyltransferase: glyA (NF38_00525).
2. 5,10-Methylenetetrahydrofolate <=> 5,10-Methenyltetrahydrofolate. 5,10-Methylenetetrahydrofolate + NADP+ <=> 5,10-Methenyltetrahydrofolate + NADPH (R01220, EC 1.5.1.5). Catalysed by methylenetetrahydrofolate dehydrogenase (NADP+) / methenyltetrahydrofolate cyclohydrolase: NF38_01430.
3. 5,10-Methenyltetrahydrofolate <=> 10-Formyltetrahydrofolate. 5,10-Methenyltetrahydrofolate + H2O <=> 10-Formyltetrahydrofolate + H+ (R01655, EC 3.5.4.9). Catalysed by methylenetetrahydrofolate dehydrogenase (NADP+) / methenyltetrahydrofolate cyclohydrolase: NF38_01430.
4. 10-Formyltetrahydrofolate <=> Tetrahydrofolate. Reaction R00943. No gene is listed for this step.

[Further reactions]
5,10-Methylenetetrahydrofolate <=> Dihydrofolate. dUMP + 5,10-Methylenetetrahydrofolate <=> Dihydrofolate + dTMP (R02101, EC 2.1.1.45). Catalysed by thymidylate synthase: NF38_00450.
Dihydrofolate <=> Tetrahydrofolate. Tetrahydrofolate + NAD+ <=> Dihydrofolate + NADH + H+ (R00936, EC 1.5.1.3). Catalysed by dihydrofolate reductase: NF38_00475.
Dihydrofolate <=> Tetrahydrofolate. Tetrahydrofolate + NADP+ <=> Dihydrofolate + NADPH + H+ (R00939, EC 1.5.1.3). Catalysed by dihydrofolate reductase: NF38_00475.
5,10-Methylenetetrahydrofolate => 5-Methyltetrahydrofolate. 5-Methyltetrahydrofolate + NAD+ <=> 5,10-Methylenetetrahydrofolate + NADH + H+ (R07168, EC 1.5.1.54). Catalysed by methylenetetrahydrofolate reductase (NADH): metF (NF38_07110).
Folinic acid => 5,10-Methenyltetrahydrofolate. ATP + Folinic acid + H+ <=> ADP + Orthophosphate + 5,10-Methenyltetrahydrofolate (R02301, EC 6.3.3.2). Catalysed by 5-formyltetrahydrofolate cyclo-ligase: NF38_00655.
5,10-Methenyltetrahydrofolate => Tetrahydrofolate. 5'-Phosphoribosylglycinamide + 5,10-Methenyltetrahydrofolate + H2O <=> 5'-Phosphoribosyl-N-formylglycinamide + Tetrahydrofolate (R04326, EC 2.1.2.2). Catalysed by phosphoribosylglycinamide formyltransferase 1: purN (NF38_07015).
10-Formyltetrahydrofolate => Tetrahydrofolate. 10-Formyltetrahydrofolate + H2O <=> Formate + Tetrahydrofolate (R00944, EC 3.5.1.10). Catalysed by formyltetrahydrofolate deformylase: NF38_07730.
10-Formyltetrahydrofolate => Tetrahydrofolate. L-Methionyl-tRNA + 10-Formyltetrahydrofolate <=> Tetrahydrofolate + N-Formylmethionyl-tRNA (R03940, EC 2.1.2.9). Catalysed by methionyl-tRNA formyltransferase: fmt (NF38_02055).
10-Formyltetrahydrofolate <=> Tetrahydrofolate. 10-Formyltetrahydrofolate + 5'-Phosphoribosylglycinamide <=> Tetrahydrofolate + 5'-Phosphoribosyl-N-formylglycinamide (R04325, EC 2.1.2.2). Catalysed by phosphoribosylglycinamide formyltransferase 1: purN.
10-Formyltetrahydrofolate <=> Tetrahydrofolate. 10-Formyltetrahydrofolate + 1-(5'-Phosphoribosyl)-5-amino-4-imidazolecarboxamide <=> Tetrahydrofolate + 1-(5'-Phosphoribosyl)-5-formamido-4-imidazolecarboxamide (R04560, EC 2.1.2.3). Catalysed by phosphoribosylaminoimidazolecarboxamide formyltransferase / IMP cyclohydrolase: purH (NF38_00540).
Folate => Tetrahydrofolate. Tetrahydrofolate + 2 NAD+ <=> Folate + 2 NADH + 2 H+ (R00937, EC 1.5.1.3). Catalysed by dihydrofolate reductase: NF38_00475.
Folate => Tetrahydrofolate. Tetrahydrofolate + 2 NADP+ <=> Folate + 2 NADPH + 2 H+ (R00940, EC 1.5.1.3). Catalysed by dihydrofolate reductase: NF38_00475.
Folate <=> Dihydrofolate. Dihydrofolate + NAD+ <=> Folate + NADH + H+ (R02235, EC 1.5.1.3). Catalysed by dihydrofolate reductase: NF38_00475.
Folate <=> Dihydrofolate. Dihydrofolate + NADP+ <=> Folate + NADPH + H+ (R02236, EC 1.5.1.3). Catalysed by dihydrofolate reductase: NF38_00475.

Name of this pathway: One carbon pool by folate - Haemophilus influenzae Hi375
KEGG pathway hih00670
Class: Metabolism > Metabolism of cofactors and vitamins

[Modules complete in this genome]
Tetrahydrofolate biosynthesis, GTP => THF (M00126)
